Lipid A-core biosynthesis in Pseudomonas putida KT2440
Subsystem of RA10 (SystemsBioinformatics/pub-data), a genome-scale metabolic model of Pseudomonas putida KT2440. It holds 4 reactions and 4 genes.

- ADP-L-glycero-beta-D-manno-heptose + alpha-D-Kdo-(2rarr4)-alpha-D-Kdo-(2rarr6)-lipid A => ADP + heptosyl-Kdo2-lipid A + H+ in the system. ADP-heptose:Kdo2-lipid A heptosyltransferase, encoded by PP_0342.
- ADP-L-glycero-beta-D-manno-heptose + heptosyl-Kdo2-lipid A => ADP + (heptosyl)2-Kdo2-lipid A + H+ in the system. ADP-heptosemdashLPS heptosyltransferase, encoded by PP_0341.
- UDP-alpha-D-glucose + (heptosyl)2-Kdo2-lipid A => glucosyl-(heptosyl)2-Kdo2-lipid A + H+ + UDP in the system. lipopolysaccharide glucosyltransferase, encoded by PP_0343.
- ATP + glucosyl-(heptosyl)2-Kdo2-lipid A => ADP + glucosyl-(heptosyl)2-Kdo2-lipid A-phosphate + H+ in the system. lipopolysaccharide core heptose (I) kinase, encoded by PP_0344.